Pyrimidine metabolism in Odoribacter laneus (metagenomic species pangenome msp_0216)
Subsystem of Gut microbiome atlas model msp_0216, a genome-scale metabolic model of Odoribacter laneus (metagenomic species pangenome msp_0216). It holds 48 reactions.
The model file names no subsystems; reactions are grouped by the subsystem or pathway that their identifiers have in BiGG, VMH, KEGG or MetaCyc, so a group may be only a fragment of its pathway.

- H2O + UDP-glucose => Glucose-1-phosphate + UMP in the cytosol. UDPglucose pyrophosphohydrolase (EC 3.6.1.8, 3.6.1.9, 3.6.1.45), no gene assigned.
- ATP + UMP <=> ADP + UDP in the cytosol. ATP:nucleoside-phosphate phosphotransferase (EC 2.7.4.4, 2.7.4.14, 2.7.4.22, 2.7.4.-), no gene assigned.
- H2O + UMP => Phosphate + H+ + Uridine in the cytosol. Uridine 5'-monophosphate phosphohydrolase (EC 3.1.3.5, 3.1.3.5), no gene assigned.
- ATP + Uridine => ADP + UMP in the cytosol. ATP:uridine 5'-phosphotransferase (EC 2.7.1.48), no gene assigned.
- H+ + Orotidylic acid <=> CO2 + UMP in the cytosol. Orotidine-5'-phosphate carboxy-lyase (EC 4.1.1.23), no gene assigned.
- UTP + Uridine => UDP + UMP in the cytosol. UTP:uridine 5'-phosphotransferase (EC 2.7.1.48), no gene assigned.
- GTP + Uridine => GDP + UMP in the cytosol. GTP:uridine 5'-phosphotransferase (EC 2.7.1.48), no gene assigned.
- ITP + Uridine => IDP + UMP in the cytosol. ITP:uridine 5'-phosphotransferase (EC 2.7.1.48), no gene assigned.
- Phosphate + H+ + Uridine <=> Uracil + Ribose 1-phosphate in the cytosol. Uridine:orthophosphate ribosyltransferase (EC 2.4.2.2, 2.4.2.3), no gene assigned.
- Uracil + PRPP => PPi + UMP in the cytosol. UMP:pyrophosphate phosphoribosyltransferase (EC 2.4.2.9), no gene assigned.
- Phosphate + H+ + Deoxyuridine <=> Uracil + deoxyribose-1-phosphate in the cytosol. deoxyuridine:orthophosphate 2-deoxy-D-ribosyltransferase (EC 2.4.2.1, 2.4.2.4, 2.4.2.23, 2.4.2.2), no gene assigned.
- dGTP + Uridine => UMP + dGDP in the cytosol. dGTP:uridine 5'-phosphotransferase (EC 2.7.1.48), no gene assigned.
- Uridine + dUTP => UMP + dUDP in the cytosol. dUTP:uridine 5'-phosphotransferase (EC 2.7.1.48), no gene assigned.
- H2O + CMP <=> ribose-5-phosphate + Cytosine in the cytosol. Cytidine-5'-monophosphate phosphoribo(deoxyribo)hydrolase (EC 3.2.2.10), no gene assigned.
- H2O + CMP => Phosphate + H+ + Cytidine in the cytosol. Cytidine-5'-monophosphate phosphohydrolase (EC 3.1.3.5, 3.1.3.5), no gene assigned.
- ATP + Cytidine => ADP + CMP in the cytosol. ATP:cytidine 5'-phosphotransferase (EC 2.7.1.48), no gene assigned.
- UTP + Cytidine => UDP + CMP in the cytosol. UTP:cytidine 5'-phosphotransferase (EC 2.7.1.48), no gene assigned.
- GTP + Cytidine => GDP + CMP in the cytosol. GTP:cytidine 5'-phosphotransferase (EC 2.7.1.48), no gene assigned.
- ITP + Cytidine => CMP + IDP in the cytosol. ITP:cytidine 5'-phosphotransferase (EC 2.7.1.48), no gene assigned.
- H2O + H+ + Cytidine => NH3 + Uridine in the cytosol. Cytidine aminohydrolase (EC 3.5.4.5), no gene assigned.
- dGTP + Cytidine => CMP + dGDP in the cytosol. dGTP:cytidine 5'-phosphotransferase (EC 2.7.1.48), no gene assigned.
- dUTP + Cytidine => CMP + dUDP in the cytosol. dUTP:cytidine 5'-phosphotransferase (EC 2.7.1.48), no gene assigned.
- ATP + CMP <=> ADP + CDP in the cytosol. ATP:CMP phosphotransferase (EC 2.7.4.14), no gene assigned.
- ATP + NH3 + UTP <=> ADP + Phosphate + CTP + 2 H+ in the cytosol. UTP:ammonia ligase(ADP-forming) (EC 6.3.4.2), no gene assigned.
- H2O + CTP => PPi + CMP in the cytosol. CTP pyrophosphohydrolase (EC 3.6.1.8), no gene assigned.
- H2O + ATP + L-Glutamine + UTP => ADP + Phosphate + L-Glutamate + CTP + 2 H+ in the cytosol. UTP:ammonia ligase(ADP-forming) (EC 6.3.4.2), no gene assigned.
- H2O + 2 ATP + L-Glutamine + H2CO3 => 2 ADP + Phosphate + L-Glutamate + H+ + Carbamoylphosphate in the cytosol. Carbon-dioxide:L-glutamine amido-ligase (ADP-forming, (EC 6.3.5.5), no gene assigned.
- L-Aspartate + Carbamoylphosphate => Phosphate + 2 H+ + N-Carbamoyl-L-aspartate in the cytosol. Carbamoyl-phosphate:L-aspartate carbamoyltransferase (EC 2.1.3.2), no gene assigned.
- H2O + S-Dihydroorotate <=> H+ + N-Carbamoyl-L-aspartate in the cytosol. (S)-Dihydroorotate amidohydrolase (EC 3.5.2.3), no gene assigned.
- H2O + UTP => PPi + UMP in the cytosol. Uridine triphosphate pyrophosphohydrolase (EC 3.6.1.8, 3.6.1.19), no gene assigned.
- ATP + dTMP <=> ADP + dTDP in the cytosol. ATP:dTMP phosphotransferase (EC 2.7.4.12, 2.7.4.9), no gene assigned.
- H2O + dUTP => PPi + dUMP in the cytosol. dUTP nucleotidohydrolase (EC 3.6.1.19, 3.6.1.23), no gene assigned.
- H2O + dUMP => Phosphate + H+ + Deoxyuridine in the cytosol. 5'-nucleotidase (dUMP) (EC 3.1.3.5, 3.1.3.5), no gene assigned.
- ATP + Deoxyuridine => ADP + dUMP in the cytosol. ATP:deoxyuridine 5'-phosphotransferase (EC 2.7.1.21), no gene assigned.
- H2O + Hydrouracil => H+ + 3-Ureidopropanoate in the cytosol. 5,6-Dihydrouracil amidohydrolase (EC 3.5.2.2), no gene assigned.
- H2O + 2 H+ + 3-Ureidopropanoate => CO2 + NH3 + beta-Alanine in the cytosol. N-Carbamoyl-beta-alanine amidohydrolase (EC 3.5.1.6), no gene assigned.
- H2O + H+ + Deoxycytidine => NH3 + Deoxyuridine in the cytosol. Deoxycytidine aminohydrolase (EC 3.5.4.14, 3.5.4.5), no gene assigned.
- H2O + Dihydrothymine => H+ + 3-Ureidoisobutyrate in the cytosol. 5,6-Dihydrothymine amidohydrolase (EC 3.5.2.2), no gene assigned.
- H2O + 2 H+ + 3-Ureidoisobutyrate => CO2 + NH3 + 3-Aminoisobutanoate in the cytosol. 3-Ureidoisobutyrate amidohydrolase (EC 3.5.1.6), no gene assigned.
- H2O + 2',3'-Cyclic UMP => 3'-UMP in the cytosol. 2',3'-Cyclic UMP 3'-nucleotidohydrolase (EC 3.1.4.16), no gene assigned.
- H2O + 3'-UMP => Phosphate + H+ + Uridine in the cytosol. Uridine 3'-monophosphate phosphohydrolase (EC 3.1.3.6), no gene assigned.
- H2O + 2',3'-Cyclic CMP => 3'-CMP in the cytosol. 2',3'-Cyclic CMP 3'-nucleotidohydrolase (EC 3.1.4.16), no gene assigned.
- H2O + 3'-CMP => Phosphate + H+ + Cytidine in the cytosol. Cytidine 3'-phosphate phosphohydrolase (EC 3.1.3.6), no gene assigned.
- NADP + trdrd => NADPH + H+ + trdox in the cytosol. TRDR (EC 1.6.4.5, 1.8.1.9), no gene assigned.
- UDP + trdrd => H2O + dUDP + trdox in the cytosol. 2'-Deoxyuridine 5'-diphosphate:oxidized-thioredoxin (EC 1.17.4.1), no gene assigned.
- O2 + S-Dihydroorotate => H2O2 + Orotate in the cytosol. (S)-Dihydroorotate:oxygen oxidoreductase (EC 1.3.3.1, 1.3.99.11), no gene assigned.
- NADH + H+ + Orotate => NAD + S-Dihydroorotate in the cytosol. (S)-Dihydroorotate:(acceptor) oxidoreductase (EC 1.3.1.14, 1.3.99.11, 1.3.3.2), no gene assigned.
- PRPP + Orotate => PPi + Orotidylic acid in the cytosol. Orotidine-5'-phosphate:pyrophosphate phosphoribosyltransferase (EC 2.4.2.10), no gene assigned.